Methylglyoxal Metabolism in an organism or community that the file does not name
Subsystem of lane122s000604_bin.1.o (franciscozorrilla/soil_auxo), a genome-scale metabolic model of an organism or community that the file does not name. It holds 3 reactions and 2 genes.
The model file names no subsystems; reactions are grouped by the subsystem or pathway that their identifiers have in BiGG, VMH, KEGG or MetaCyc, so a group may be only a fragment of its pathway.

- Dihydroxyacetone phosphate => Methylglyoxal + Phosphate in the cytosol. Methylglyoxal synthase (EC 4.2.3.3), spontaneous (no gene). Rhea 17937, 17938; KEGG R01016; MetaNetX MNXR101551.
- H+ + Methylglyoxal + NADPH => Acetol cytosol + NADP+ in the cytosol. Aldose reductase (methylglyoxal) (EC 1.1.1.-), encoded by k141_223376_flag_1_multi_2_0000_len_1837_3. Rhea 27986, 27987; KEGG R02528; MetaNetX MNXR95788.
- H+ + Methylglyoxal + NADPH => L-Lactaldehyde + NADP+ in the cytosol. L-Lactaldehyde:NADP+ 1-oxidoreductase (EC 1.1.1.283, 1.2.1.49), encoded by k141_171911_flag_1_multi_2_0000_len_1770_3. Rhea 21748, 21749; KEGG R02260; MetaNetX MNXR101010.